Lactobacillus kullabergensis strain Biut2 (Tjmoutinho/Lactobacillus): Porphyrin and chlorophyll metabolism
Organism: Lactobacillus kullabergensis
15 reactions and 1 gene.
The model file names no subsystems; reactions are grouped by the subsystem or pathway that their identifiers have in BiGG, VMH, KEGG or MetaCyc, so a group may be only a fragment of its pathway.

1. L-Glutamate:tRNA(Glu) ligase (AMP-forming), EC 6.1.1.17, 6.1.1.24
   ATP + L-Glutamate + tRNA-Glu => PPi + AMP + H+ + L-Glutamyl-tRNA-Glu  (cytosol)
   Genes: 1218493_._3_._peg_._1442

2. Nicotinate-nucleotide:dimethylbenzimidazole phospho-D-ribosyltransferase, EC 2.4.2.21
   Nicotinate ribonucleotide + Dimethylbenzimidazole => H+ + Niacin + alpha-Ribazole 5'-phosphate  (cytosol)

3. alpha-ribazole 5-phosphate phosphatase, EC 3.1.3.73
   H2O + alpha-Ribazole 5'-phosphate => Phosphate + alpha-Ribazole  (cytosol)

4. Adenosylcobalamin 5'-phosphate synthase, EC 2.7.8.26
   alpha-Ribazole + Adenosylcobinamide-GDP => H+ + GMP + Calomide  (cytosol)

5. Fe(II):oxygen oxidoreductase, EC 1.16.3.1
   2 H2O + 4 fe3 => O2 + 4 H+ + 4 Fe2+  (cytosol)

6. S-Adenosyl-L-methionine:uroporphyrin-III C-methyltransferase, EC 4.99.1.4
   Sirohydrochlorin + Fe2+ => 2 H+ + Siroheme  (cytosol)

7. ATP:cobinamide Cobeta-adenosyltransferase, EC 2.5.1.17
   ATP + H+ + Cobinamide => Triphosphate + Adenosyl cobinamide  (cytosol)

8. Adenosyl cobinamide kinase, EC 2.7.1.156
   ATP + Adenosyl cobinamide => ADP + H+ + Adenosyl cobinamide phosphate  (cytosol)

9. Adenosyl cobinamide phosphate guanyltransferase, EC 2.7.7.62
   GTP + Adenosyl cobinamide phosphate => PPi + H+ + Adenosylcobinamide-GDP  (cytosol)

10. protoheme ferro-lyase (protoporphyrin-forming), EC 4.99.1.1
   Heme + 2 H+ => Protoporphyrin + Fe2+  (cytosol)

11. Protoporphyrinogen-IX:oxygen oxidoreductase, EC 1.3.3.4
   6 H2O + 2 Protoporphyrin => 3 O2 + 2 ProtoporphyrinogenIX  (cytosol)

12. Coproporphyrinogen:oxygen oxidoreductase(decarboxylating), EC 1.3.3.3
   2 H2O + 2 CO2 + ProtoporphyrinogenIX => O2 + 2 H+ + CoproporphyrinogenIII  (cytosol)

13. Uroporphyrinogen-III carboxy-lyase, EC 4.1.1.37
   4 CO2 + CoproporphyrinogenIII => 4 H+ + UroporphyrinogenIII  (cytosol)

14. S-Adenosyl-L-methionine:uroporphyrin-III C-methyltransferase, EC 2.1.1.107
   2 S-Adenosyl-L-methionine + UroporphyrinogenIII => 2 S-Adenosyl-homocysteine + H+ + Precorrin 2  (cytosol)

15. S-Adenosyl-L-methionine:uroporphyrin-III C-methyltransferase, EC 1.3.1.76
   NAD + Precorrin 2 => NADH + 2 H+ + Sirohydrochlorin  (cytosol)